28132.5 (emmamglass/PATHGENN): Drug metabolism - other enzymes
Organism: Prevotella melaninogenica
9 reactions and 10 genes.
The model file names no subsystems; reactions are grouped by the subsystem or pathway that their identifiers have in BiGG, VMH, KEGG or MetaCyc, so a group may be only a fragment of its pathway.
Identifiers like pmz:HMPREF0659_A5428 are KEGG genes, often of other species, which seem to stand in for this genome's matching genes.

reaction | equation | compartment | EC | gene rule | PMID
rxn11761_c: ATP:5-fluorodeoxyuridine 5'-phosphotransferase | Floxuridine + ATP ⇌ 5-Fluorodeoxyuridine monophosphate + ADP + H+ | cytosol | 2.7.1.21 | pmz:HMPREF0659_A5428 | -
rxn11749_c: 5'-deoxy-5-fluorocytidine aminohydrolase | 5'-Deoxy-5-fluorocytidine + H2O + H+ ⇌ Doxifluridine + NH3 | cytosol | 3.5.4.5 | pje:CRM71_08020 or dau:Daud_2046 | -
rxn11757_c: 5-fluorouridine:phosphate alpha-D-ribosyltransferase | 5-FU + Ribose 1-phosphate → 5-Fluorouridine + Phosphate | cytosol | 2.4.2.3 | pmz:HMPREF0659_A6645 | -
rxn11760_c: ATP:5-fluorouridine 5'-phosphotransferase | 5-Fluorouridine + ATP ⇌ 5-Fluorouridine monophosphate + ADP + H+ | cytosol | 2.7.1.48 | pmz:HMPREF0659_A6356 or pfus:ADJ77_10830 | -
rxn11766_c: 6-Methylthiopurine 5'-Monophosphate Ribonucleotide:Diphosphate Phospho-D-Ribosyltransferase | 6-Methylmercaptopurine + PRPP ⇌ 6-Methylthioinosine-5'-monophosphate + PPi + H+ | cytosol | 2.4.2.8 | pmz:HMPREF0659_A5381 | -
rxn11765_c: 6-Thioinosine 5'-Monophosphate:Diphosphate Phospho-D-Ribosyltransferase | Mercaptopurine + PRPP ⇌ 6-Thioinosine 5'-monophosphate + PPi + H+ | cytosol | 2.4.2.8 | pmz:HMPREF0659_A5381 | -
rxn11768_c: 6-thioinosine 5'-monophosphate:NAD+ oxidoreductase | 6-Thioinosine 5'-monophosphate + H2O + NAD ⇌ 6-Thioxanthine 5'-monophosphate + NADH + H+ | cytosol | 1.1.1.205 | trl:A3L10_09765 or pmz:HMPREF0659_A6175 | -
rxn11772_c: 6-Thioxanthine 5'-Monophosphate:L-Glutamine Amido-Ligase (Amp-Forming) | H2O + ATP + L-Glutamine + 6-Thioxanthine 5'-monophosphate ⇌ 6-Thioguanosine monophosphate + PPi + AMP + L-Glutamate + 3 H+ | cytosol | 6.3.5.2 | pmz:HMPREF0659_A5937 | -
rxn11773_c: 6-Thioguanosine Monophosphate:Diphosphate Phospho-D-Ribosyltransferase | Thioguanine + PRPP ⇌ PPi + H+ + 6-Thioguanosine monophosphate | cytosol | 2.4.2.8 | pmz:HMPREF0659_A5381 | -

Genes: trl:A3L10_09765, pmz:HMPREF0659_A6175, pmz:HMPREF0659_A6356, pfus:ADJ77_10830, pmz:HMPREF0659_A5428, pje:CRM71_08020, dau:Daud_2046, pmz:HMPREF0659_A6645, pmz:HMPREF0659_A5937, pmz:HMPREF0659_A5381